Pantothenate and CoA biosynthesis in an organism or community that the file does not name
Subsystem of LUCA (jnsturgis/LUCA_model), a genome-scale metabolic model of an organism or community that the file does not name. It holds 8 reactions.
The model file names no subsystems; reactions are grouped by the subsystem or pathway that their identifiers have in BiGG, VMH, KEGG or MetaCyc, so a group may be only a fragment of its pathway.

1. KEGG R03018 (R03018)
   ATP + Pantothenate → ADP + D-4'-Phosphopantothenate  (compartment i)

2. KEGG R04230 (R04230)
   ATP + D-4'-Phosphopantothenate + L-Cysteine → AMP + Diphosphate + (R)-4'-Phosphopantothenoyl-L-cysteine  (compartment i)

3. KEGG R03269 (R03269)
   (R)-4'-Phosphopantothenoyl-L-cysteine → Pantetheine 4'-phosphate + CO2  (compartment i)

4. KEGG R03035 (R03035)
   ATP + Pantetheine 4'-phosphate → Diphosphate + Dephospho-CoA  (compartment i)

5. KEGG R00130 (R00130)
   ATP + Dephospho-CoA → ADP + CoA  (compartment i)

6. KEGG R04231 (R04231)
   CTP + D-4'-Phosphopantothenate + L-Cysteine → CMP + Diphosphate + (R)-4'-Phosphopantothenoyl-L-cysteine  (compartment i)

7. KEGG R01226 (R01226)
   5,10-Methylenetetrahydrofolate + 3-Methyl-2-oxobutanoic acid + H2O → Tetrahydrofolate + 2-Dehydropantoate  (compartment i)

8. KEGG R02472 (R02472)
   2-Dehydropantoate + NADPH + H+ → (R)-Pantoate + NADP+  (compartment i)